1-acyl-sn-glycerol-3-phosphate acyltransferase alpha (gene AGPAT1, UniProt Q99943, HMDBP01581, locus 6p21.3); also called 1-AGP acyltransferase 1, 1-AGPAT 1, 1-acylglycerol-3-phosphate O-acyltransferase 1, LPAAT-alpha, Lysophosphatidic acid acyltransferase alpha, Protein G15 (part 56 of 96)

Organism: Homo sapiens

Pathways:
De Novo Triacylglycerol Biosynthesis TG(20:4(5Z,8Z,11Z,14Z)/15:0/22:4(7Z,10Z,13Z,16Z)) (SMP24731); De Novo Triacylglycerol Biosynthesis TG(20:4(5Z,8Z,11Z,14Z)/15:0/22:5(4Z,7Z,10Z,13Z,16Z)) (SMP24732); De Novo Triacylglycerol Biosynthesis TG(20:4(5Z,8Z,11Z,14Z)/15:0/22:5(7Z,10Z,13Z,16Z,19Z)) (SMP24737); De Novo Triacylglycerol Biosynthesis TG(20:4(5Z,8Z,11Z,14Z)/15:0/22:6(4Z,7Z,10Z,13Z,16Z,19Z)) (SMP24738); De Novo Triacylglycerol Biosynthesis TG(20:4(5Z,8Z,11Z,14Z)/16:0/18:3(9Z,12Z,15Z)) (SMP16132); De Novo Triacylglycerol Biosynthesis TG(20:4(5Z,8Z,11Z,14Z)/16:0/18:4(6Z,9Z,12Z,15Z)) (SMP24743); De Novo Triacylglycerol Biosynthesis TG(20:4(5Z,8Z,11Z,14Z)/16:0/20:4(5Z,8Z,11Z,14Z)) (SMP24739); De Novo Triacylglycerol Biosynthesis TG(20:4(5Z,8Z,11Z,14Z)/16:0/20:4(8Z,11Z,14Z,17Z)) (SMP24744); De Novo Triacylglycerol Biosynthesis TG(20:4(5Z,8Z,11Z,14Z)/16:0/20:5(5Z,8Z,11Z,14Z,17Z)) (SMP24745); De Novo Triacylglycerol Biosynthesis TG(20:4(5Z,8Z,11Z,14Z)/16:0/22:2(13Z,16Z)) (SMP24740); De Novo Triacylglycerol Biosynthesis TG(20:4(5Z,8Z,11Z,14Z)/16:0/22:4(7Z,10Z,13Z,16Z)) (SMP24741); De Novo Triacylglycerol Biosynthesis TG(20:4(5Z,8Z,11Z,14Z)/16:0/22:5(4Z,7Z,10Z,13Z,16Z)) (SMP24742); De Novo Triacylglycerol Biosynthesis TG(20:4(5Z,8Z,11Z,14Z)/16:0/22:5(7Z,10Z,13Z,16Z,19Z)) (SMP24746); De Novo Triacylglycerol Biosynthesis TG(20:4(5Z,8Z,11Z,14Z)/16:0/22:6(4Z,7Z,10Z,13Z,16Z,19Z)) (SMP16133); De Novo Triacylglycerol Biosynthesis TG(20:4(5Z,8Z,11Z,14Z)/16:1(9Z)/18:3(9Z,12Z,15Z)) (SMP24801); De Novo Triacylglycerol Biosynthesis TG(20:4(5Z,8Z,11Z,14Z)/16:1(9Z)/18:4(6Z,9Z,12Z,15Z)) (SMP24802); De Novo Triacylglycerol Biosynthesis TG(20:4(5Z,8Z,11Z,14Z)/16:1(9Z)/20:4(5Z,8Z,11Z,14Z)) (SMP24797); De Novo Triacylglycerol Biosynthesis TG(20:4(5Z,8Z,11Z,14Z)/16:1(9Z)/20:4(8Z,11Z,14Z,17Z)) (SMP24803); De Novo Triacylglycerol Biosynthesis TG(20:4(5Z,8Z,11Z,14Z)/16:1(9Z)/20:5(5Z,8Z,11Z,14Z,17Z)) (SMP24804); De Novo Triacylglycerol Biosynthesis TG(20:4(5Z,8Z,11Z,14Z)/16:1(9Z)/22:2(13Z,16Z)) (SMP24798); De Novo Triacylglycerol Biosynthesis TG(20:4(5Z,8Z,11Z,14Z)/16:1(9Z)/22:4(7Z,10Z,13Z,16Z)) (SMP24799); De Novo Triacylglycerol Biosynthesis TG(20:4(5Z,8Z,11Z,14Z)/16:1(9Z)/22:5(4Z,7Z,10Z,13Z,16Z)) (SMP24800); De Novo Triacylglycerol Biosynthesis TG(20:4(5Z,8Z,11Z,14Z)/16:1(9Z)/22:5(7Z,10Z,13Z,16Z,19Z)) (SMP24805); De Novo Triacylglycerol Biosynthesis TG(20:4(5Z,8Z,11Z,14Z)/16:1(9Z)/22:6(4Z,7Z,10Z,13Z,16Z,19Z)) (SMP24806); De Novo Triacylglycerol Biosynthesis TG(20:4(5Z,8Z,11Z,14Z)/18:0/18:3(9Z,12Z,15Z)) (SMP16134); De Novo Triacylglycerol Biosynthesis TG(20:4(5Z,8Z,11Z,14Z)/18:0/18:4(6Z,9Z,12Z,15Z)) (SMP24751); De Novo Triacylglycerol Biosynthesis TG(20:4(5Z,8Z,11Z,14Z)/18:0/20:4(5Z,8Z,11Z,14Z)) (SMP24747); De Novo Triacylglycerol Biosynthesis TG(20:4(5Z,8Z,11Z,14Z)/18:0/20:4(8Z,11Z,14Z,17Z)) (SMP24752); De Novo Triacylglycerol Biosynthesis TG(20:4(5Z,8Z,11Z,14Z)/18:0/20:5(5Z,8Z,11Z,14Z,17Z)) (SMP24753); De Novo Triacylglycerol Biosynthesis TG(20:4(5Z,8Z,11Z,14Z)/18:0/22:2(13Z,16Z)) (SMP24748); De Novo Triacylglycerol Biosynthesis TG(20:4(5Z,8Z,11Z,14Z)/18:0/22:4(7Z,10Z,13Z,16Z)) (SMP24749); De Novo Triacylglycerol Biosynthesis TG(20:4(5Z,8Z,11Z,14Z)/18:0/22:5(4Z,7Z,10Z,13Z,16Z)) (SMP24750); De Novo Triacylglycerol Biosynthesis TG(20:4(5Z,8Z,11Z,14Z)/18:0/22:5(7Z,10Z,13Z,16Z,19Z)) (SMP24754); De Novo Triacylglycerol Biosynthesis TG(20:4(5Z,8Z,11Z,14Z)/18:0/22:6(4Z,7Z,10Z,13Z,16Z,19Z)) (SMP24755); De Novo Triacylglycerol Biosynthesis TG(20:4(5Z,8Z,11Z,14Z)/18:1(11Z)/18:3(9Z,12Z,15Z)) (SMP24810); De Novo Triacylglycerol Biosynthesis TG(20:4(5Z,8Z,11Z,14Z)/18:1(11Z)/18:4(6Z,9Z,12Z,15Z)) (SMP24811); De Novo Triacylglycerol Biosynthesis TG(20:4(5Z,8Z,11Z,14Z)/18:1(11Z)/20:4(5Z,8Z,11Z,14Z)) (SMP16135); De Novo Triacylglycerol Biosynthesis TG(20:4(5Z,8Z,11Z,14Z)/18:1(11Z)/20:4(8Z,11Z,14Z,17Z)) (SMP24812); De Novo Triacylglycerol Biosynthesis TG(20:4(5Z,8Z,11Z,14Z)/18:1(11Z)/20:5(5Z,8Z,11Z,14Z,17Z)) (SMP24813); De Novo Triacylglycerol Biosynthesis TG(20:4(5Z,8Z,11Z,14Z)/18:1(11Z)/22:2(13Z,16Z)) (SMP24807); De Novo Triacylglycerol Biosynthesis TG(20:4(5Z,8Z,11Z,14Z)/18:1(11Z)/22:4(7Z,10Z,13Z,16Z)) (SMP24808); De Novo Triacylglycerol Biosynthesis TG(20:4(5Z,8Z,11Z,14Z)/18:1(11Z)/22:5(4Z,7Z,10Z,13Z,16Z)) (SMP24809); De Novo Triacylglycerol Biosynthesis TG(20:4(5Z,8Z,11Z,14Z)/18:1(11Z)/22:5(7Z,10Z,13Z,16Z,19Z)) (SMP24814); De Novo Triacylglycerol Biosynthesis TG(20:4(5Z,8Z,11Z,14Z)/18:1(11Z)/22:6(4Z,7Z,10Z,13Z,16Z,19Z)) (SMP24815); De Novo Triacylglycerol Biosynthesis TG(20:4(5Z,8Z,11Z,14Z)/18:1(9Z)/18:3(9Z,12Z,15Z)) (SMP16136); De Novo Triacylglycerol Biosynthesis TG(20:4(5Z,8Z,11Z,14Z)/18:1(9Z)/18:4(6Z,9Z,12Z,15Z)) (SMP24820); De Novo Triacylglycerol Biosynthesis TG(20:4(5Z,8Z,11Z,14Z)/18:1(9Z)/20:4(5Z,8Z,11Z,14Z)) (SMP24816); De Novo Triacylglycerol Biosynthesis TG(20:4(5Z,8Z,11Z,14Z)/18:1(9Z)/20:4(8Z,11Z,14Z,17Z)) (SMP24821); De Novo Triacylglycerol Biosynthesis TG(20:4(5Z,8Z,11Z,14Z)/18:1(9Z)/20:5(5Z,8Z,11Z,14Z,17Z)) (SMP16137); De Novo Triacylglycerol Biosynthesis TG(20:4(5Z,8Z,11Z,14Z)/18:1(9Z)/22:2(13Z,16Z)) (SMP24817); De Novo Triacylglycerol Biosynthesis TG(20:4(5Z,8Z,11Z,14Z)/18:1(9Z)/22:4(7Z,10Z,13Z,16Z)) (SMP24818); De Novo Triacylglycerol Biosynthesis TG(20:4(5Z,8Z,11Z,14Z)/18:1(9Z)/22:5(4Z,7Z,10Z,13Z,16Z)) (SMP24819); De Novo Triacylglycerol Biosynthesis TG(20:4(5Z,8Z,11Z,14Z)/18:1(9Z)/22:5(7Z,10Z,13Z,16Z,19Z)) (SMP16138); De Novo Triacylglycerol Biosynthesis TG(20:4(5Z,8Z,11Z,14Z)/18:1(9Z)/22:6(4Z,7Z,10Z,13Z,16Z,19Z)) (SMP16139); De Novo Triacylglycerol Biosynthesis TG(20:4(5Z,8Z,11Z,14Z)/18:2(9Z,12Z)/18:3(9Z,12Z,15Z)) (SMP16140); De Novo Triacylglycerol Biosynthesis TG(20:4(5Z,8Z,11Z,14Z)/18:2(9Z,12Z)/18:4(6Z,9Z,12Z,15Z)) (SMP24866); De Novo Triacylglycerol Biosynthesis TG(20:4(5Z,8Z,11Z,14Z)/18:2(9Z,12Z)/20:4(5Z,8Z,11Z,14Z)) (SMP24862); De Novo Triacylglycerol Biosynthesis TG(20:4(5Z,8Z,11Z,14Z)/18:2(9Z,12Z)/20:4(8Z,11Z,14Z,17Z)) (SMP24867); De Novo Triacylglycerol Biosynthesis TG(20:4(5Z,8Z,11Z,14Z)/18:2(9Z,12Z)/20:5(5Z,8Z,11Z,14Z,17Z)) (SMP16141); De Novo Triacylglycerol Biosynthesis TG(20:4(5Z,8Z,11Z,14Z)/18:2(9Z,12Z)/22:2(13Z,16Z)) (SMP24863); De Novo Triacylglycerol Biosynthesis TG(20:4(5Z,8Z,11Z,14Z)/18:2(9Z,12Z)/22:4(7Z,10Z,13Z,16Z)) (SMP24864); De Novo Triacylglycerol Biosynthesis TG(20:4(5Z,8Z,11Z,14Z)/18:2(9Z,12Z)/22:5(4Z,7Z,10Z,13Z,16Z)) (SMP24865); De Novo Triacylglycerol Biosynthesis TG(20:4(5Z,8Z,11Z,14Z)/18:2(9Z,12Z)/22:5(7Z,10Z,13Z,16Z,19Z)) (SMP16142); De Novo Triacylglycerol Biosynthesis TG(20:4(5Z,8Z,11Z,14Z)/18:2(9Z,12Z)/22:6(4Z,7Z,10Z,13Z,16Z,19Z)) (SMP16143); De Novo Triacylglycerol Biosynthesis TG(20:4(5Z,8Z,11Z,14Z)/18:3(6Z,9Z,12Z)/18:3(9Z,12Z,15Z)) (SMP24872); De Novo Triacylglycerol Biosynthesis TG(20:4(5Z,8Z,11Z,14Z)/18:3(6Z,9Z,12Z)/18:4(6Z,9Z,12Z,15Z)) (SMP24873); De Novo Triacylglycerol Biosynthesis TG(20:4(5Z,8Z,11Z,14Z)/18:3(6Z,9Z,12Z)/20:4(5Z,8Z,11Z,14Z)) (SMP24868); De Novo Triacylglycerol Biosynthesis TG(20:4(5Z,8Z,11Z,14Z)/18:3(6Z,9Z,12Z)/20:4(8Z,11Z,14Z,17Z)) (SMP24874); De Novo Triacylglycerol Biosynthesis TG(20:4(5Z,8Z,11Z,14Z)/18:3(6Z,9Z,12Z)/20:5(5Z,8Z,11Z,14Z,17Z)) (SMP24875); De Novo Triacylglycerol Biosynthesis TG(20:4(5Z,8Z,11Z,14Z)/18:3(6Z,9Z,12Z)/22:2(13Z,16Z)) (SMP24869); De Novo Triacylglycerol Biosynthesis TG(20:4(5Z,8Z,11Z,14Z)/18:3(6Z,9Z,12Z)/22:4(7Z,10Z,13Z,16Z)) (SMP24870); De Novo Triacylglycerol Biosynthesis TG(20:4(5Z,8Z,11Z,14Z)/18:3(6Z,9Z,12Z)/22:5(4Z,7Z,10Z,13Z,16Z)) (SMP24871); De Novo Triacylglycerol Biosynthesis TG(20:4(5Z,8Z,11Z,14Z)/18:3(6Z,9Z,12Z)/22:5(7Z,10Z,13Z,16Z,19Z)) (SMP24876); De Novo Triacylglycerol Biosynthesis TG(20:4(5Z,8Z,11Z,14Z)/18:3(6Z,9Z,12Z)/22:6(4Z,7Z,10Z,13Z,16Z,19Z)) (SMP24877); De Novo Triacylglycerol Biosynthesis TG(20:4(5Z,8Z,11Z,14Z)/18:3(9Z,12Z,15Z)/18:3(9Z,12Z,15Z)) (SMP24919); De Novo Triacylglycerol Biosynthesis TG(20:4(5Z,8Z,11Z,14Z)/18:3(9Z,12Z,15Z)/18:4(6Z,9Z,12Z,15Z)) (SMP24920); De Novo Triacylglycerol Biosynthesis TG(20:4(5Z,8Z,11Z,14Z)/18:3(9Z,12Z,15Z)/20:4(5Z,8Z,11Z,14Z)) (SMP24915); De Novo Triacylglycerol Biosynthesis TG(20:4(5Z,8Z,11Z,14Z)/18:3(9Z,12Z,15Z)/20:4(8Z,11Z,14Z,17Z)) (SMP24921); De Novo Triacylglycerol Biosynthesis TG(20:4(5Z,8Z,11Z,14Z)/18:3(9Z,12Z,15Z)/20:5(5Z,8Z,11Z,14Z,17Z)) (SMP24922); De Novo Triacylglycerol Biosynthesis TG(20:4(5Z,8Z,11Z,14Z)/18:3(9Z,12Z,15Z)/22:2(13Z,16Z)) (SMP24916); De Novo Triacylglycerol Biosynthesis TG(20:4(5Z,8Z,11Z,14Z)/18:3(9Z,12Z,15Z)/22:4(7Z,10Z,13Z,16Z)) (SMP24917); De Novo Triacylglycerol Biosynthesis TG(20:4(5Z,8Z,11Z,14Z)/18:3(9Z,12Z,15Z)/22:5(4Z,7Z,10Z,13Z,16Z)) (SMP24918); De Novo Triacylglycerol Biosynthesis TG(20:4(5Z,8Z,11Z,14Z)/18:3(9Z,12Z,15Z)/22:5(7Z,10Z,13Z,16Z,19Z)) (SMP24923); De Novo Triacylglycerol Biosynthesis TG(20:4(5Z,8Z,11Z,14Z)/18:3(9Z,12Z,15Z)/22:6(4Z,7Z,10Z,13Z,16Z,19Z)) (SMP24924); De Novo Triacylglycerol Biosynthesis TG(20:4(5Z,8Z,11Z,14Z)/18:4(6Z,9Z,12Z,15Z)/18:3(9Z,12Z,15Z)) (SMP24929); De Novo Triacylglycerol Biosynthesis TG(20:4(5Z,8Z,11Z,14Z)/18:4(6Z,9Z,12Z,15Z)/18:4(6Z,9Z,12Z,15Z)) (SMP24930); De Novo Triacylglycerol Biosynthesis TG(20:4(5Z,8Z,11Z,14Z)/18:4(6Z,9Z,12Z,15Z)/20:4(5Z,8Z,11Z,14Z)) (SMP24925); De Novo Triacylglycerol Biosynthesis TG(20:4(5Z,8Z,11Z,14Z)/18:4(6Z,9Z,12Z,15Z)/20:4(8Z,11Z,14Z,17Z)) (SMP24931); De Novo Triacylglycerol Biosynthesis TG(20:4(5Z,8Z,11Z,14Z)/18:4(6Z,9Z,12Z,15Z)/20:5(5Z,8Z,11Z,14Z,17Z)) (SMP24932); De Novo Triacylglycerol Biosynthesis TG(20:4(5Z,8Z,11Z,14Z)/18:4(6Z,9Z,12Z,15Z)/22:2(13Z,16Z)) (SMP24926); De Novo Triacylglycerol Biosynthesis TG(20:4(5Z,8Z,11Z,14Z)/18:4(6Z,9Z,12Z,15Z)/22:4(7Z,10Z,13Z,16Z)) (SMP24927); De Novo Triacylglycerol Biosynthesis TG(20:4(5Z,8Z,11Z,14Z)/18:4(6Z,9Z,12Z,15Z)/22:5(4Z,7Z,10Z,13Z,16Z)) (SMP24928); De Novo Triacylglycerol Biosynthesis TG(20:4(5Z,8Z,11Z,14Z)/18:4(6Z,9Z,12Z,15Z)/22:5(7Z,10Z,13Z,16Z,19Z)) (SMP24933); De Novo Triacylglycerol Biosynthesis TG(20:4(5Z,8Z,11Z,14Z)/18:4(6Z,9Z,12Z,15Z)/22:6(4Z,7Z,10Z,13Z,16Z,19Z)) (SMP24934); De Novo Triacylglycerol Biosynthesis TG(20:4(5Z,8Z,11Z,14Z)/20:0/18:3(9Z,12Z,15Z)) (SMP24760); De Novo Triacylglycerol Biosynthesis TG(20:4(5Z,8Z,11Z,14Z)/20:0/18:4(6Z,9Z,12Z,15Z)) (SMP24761); De Novo Triacylglycerol Biosynthesis TG(20:4(5Z,8Z,11Z,14Z)/20:0/20:4(5Z,8Z,11Z,14Z)) (SMP24756); De Novo Triacylglycerol Biosynthesis TG(20:4(5Z,8Z,11Z,14Z)/20:0/20:4(8Z,11Z,14Z,17Z)) (SMP24762); De Novo Triacylglycerol Biosynthesis TG(20:4(5Z,8Z,11Z,14Z)/20:0/20:5(5Z,8Z,11Z,14Z,17Z)) (SMP24763); De Novo Triacylglycerol Biosynthesis TG(20:4(5Z,8Z,11Z,14Z)/20:0/22:2(13Z,16Z)) (SMP24757); De Novo Triacylglycerol Biosynthesis TG(20:4(5Z,8Z,11Z,14Z)/20:0/22:4(7Z,10Z,13Z,16Z)) (SMP24758); De Novo Triacylglycerol Biosynthesis TG(20:4(5Z,8Z,11Z,14Z)/20:0/22:5(4Z,7Z,10Z,13Z,16Z)) (SMP24759); De Novo Triacylglycerol Biosynthesis TG(20:4(5Z,8Z,11Z,14Z)/20:0/22:5(7Z,10Z,13Z,16Z,19Z)) (SMP24764); De Novo Triacylglycerol Biosynthesis TG(20:4(5Z,8Z,11Z,14Z)/20:0/22:6(4Z,7Z,10Z,13Z,16Z,19Z)) (SMP24765); De Novo Triacylglycerol Biosynthesis TG(20:4(5Z,8Z,11Z,14Z)/20:1(11Z)/18:3(9Z,12Z,15Z)) (SMP24826); De Novo Triacylglycerol Biosynthesis TG(20:4(5Z,8Z,11Z,14Z)/20:1(11Z)/18:4(6Z,9Z,12Z,15Z)) (SMP24827); De Novo Triacylglycerol Biosynthesis TG(20:4(5Z,8Z,11Z,14Z)/20:1(11Z)/20:4(5Z,8Z,11Z,14Z)) (SMP24822); De Novo Triacylglycerol Biosynthesis TG(20:4(5Z,8Z,11Z,14Z)/20:1(11Z)/20:4(8Z,11Z,14Z,17Z)) (SMP24828); De Novo Triacylglycerol Biosynthesis TG(20:4(5Z,8Z,11Z,14Z)/20:1(11Z)/20:5(5Z,8Z,11Z,14Z,17Z)) (SMP24829); De Novo Triacylglycerol Biosynthesis TG(20:4(5Z,8Z,11Z,14Z)/20:1(11Z)/22:2(13Z,16Z)) (SMP24823); De Novo Triacylglycerol Biosynthesis TG(20:4(5Z,8Z,11Z,14Z)/20:1(11Z)/22:4(7Z,10Z,13Z,16Z)) (SMP24824); De Novo Triacylglycerol Biosynthesis TG(20:4(5Z,8Z,11Z,14Z)/20:1(11Z)/22:5(4Z,7Z,10Z,13Z,16Z)) (SMP24825); De Novo Triacylglycerol Biosynthesis TG(20:4(5Z,8Z,11Z,14Z)/20:1(11Z)/22:5(7Z,10Z,13Z,16Z,19Z)) (SMP24830); De Novo Triacylglycerol Biosynthesis TG(20:4(5Z,8Z,11Z,14Z)/20:1(11Z)/22:6(4Z,7Z,10Z,13Z,16Z,19Z)) (SMP24831); De Novo Triacylglycerol Biosynthesis TG(20:4(5Z,8Z,11Z,14Z)/20:2(11Z,14Z)/18:3(9Z,12Z,15Z)) (SMP35263); De Novo Triacylglycerol Biosynthesis TG(20:4(5Z,8Z,11Z,14Z)/20:2(11Z,14Z)/18:4(6Z,9Z,12Z,15Z)) (SMP35264); De Novo Triacylglycerol Biosynthesis TG(20:4(5Z,8Z,11Z,14Z)/20:2(11Z,14Z)/20:4(5Z,8Z,11Z,14Z)) (SMP35265); De Novo Triacylglycerol Biosynthesis TG(20:4(5Z,8Z,11Z,14Z)/20:2(11Z,14Z)/20:4(8Z,11Z,14Z,17Z)) (SMP35266); De Novo Triacylglycerol Biosynthesis TG(20:4(5Z,8Z,11Z,14Z)/20:2(11Z,14Z)/20:5(5Z,8Z,11Z,14Z,17Z)) (SMP35267); De Novo Triacylglycerol Biosynthesis TG(20:4(5Z,8Z,11Z,14Z)/20:2(11Z,14Z)/22:2(13Z,16Z)) (SMP35268); De Novo Triacylglycerol Biosynthesis TG(20:4(5Z,8Z,11Z,14Z)/20:2(11Z,14Z)/22:4(7Z,10Z,13Z,16Z)) (SMP35269); De Novo Triacylglycerol Biosynthesis TG(20:4(5Z,8Z,11Z,14Z)/20:2(11Z,14Z)/22:5(4Z,7Z,10Z,13Z,16Z)) (SMP35270); De Novo Triacylglycerol Biosynthesis TG(20:4(5Z,8Z,11Z,14Z)/20:2(11Z,14Z)/22:5(7Z,10Z,13Z,16Z,19Z)) (SMP35271); De Novo Triacylglycerol Biosynthesis TG(20:4(5Z,8Z,11Z,14Z)/20:2(11Z,14Z)/22:6(4Z,7Z,10Z,13Z,16Z,19Z)) (SMP35272); De Novo Triacylglycerol Biosynthesis TG(20:4(5Z,8Z,11Z,14Z)/20:3(5Z,8Z,11Z)/18:3(9Z,12Z,15Z)) (SMP24836); De Novo Triacylglycerol Biosynthesis TG(20:4(5Z,8Z,11Z,14Z)/20:3(5Z,8Z,11Z)/18:4(6Z,9Z,12Z,15Z)) (SMP24837); De Novo Triacylglycerol Biosynthesis TG(20:4(5Z,8Z,11Z,14Z)/20:3(5Z,8Z,11Z)/20:4(5Z,8Z,11Z,14Z)) (SMP24832); De Novo Triacylglycerol Biosynthesis TG(20:4(5Z,8Z,11Z,14Z)/20:3(5Z,8Z,11Z)/20:4(8Z,11Z,14Z,17Z)) (SMP24838); De Novo Triacylglycerol Biosynthesis TG(20:4(5Z,8Z,11Z,14Z)/20:3(5Z,8Z,11Z)/20:5(5Z,8Z,11Z,14Z,17Z)) (SMP24839); De Novo Triacylglycerol Biosynthesis TG(20:4(5Z,8Z,11Z,14Z)/20:3(5Z,8Z,11Z)/22:2(13Z,16Z)) (SMP24833); De Novo Triacylglycerol Biosynthesis TG(20:4(5Z,8Z,11Z,14Z)/20:3(5Z,8Z,11Z)/22:4(7Z,10Z,13Z,16Z)) (SMP24834); De Novo Triacylglycerol Biosynthesis TG(20:4(5Z,8Z,11Z,14Z)/20:3(5Z,8Z,11Z)/22:5(4Z,7Z,10Z,13Z,16Z)) (SMP24835); De Novo Triacylglycerol Biosynthesis TG(20:4(5Z,8Z,11Z,14Z)/20:3(5Z,8Z,11Z)/22:5(7Z,10Z,13Z,16Z,19Z)) (SMP24840); De Novo Triacylglycerol Biosynthesis TG(20:4(5Z,8Z,11Z,14Z)/20:3(5Z,8Z,11Z)/22:6(4Z,7Z,10Z,13Z,16Z,19Z)) (SMP24841); De Novo Triacylglycerol Biosynthesis TG(20:4(5Z,8Z,11Z,14Z)/20:3(8Z,11Z,14Z)/18:3(9Z,12Z,15Z)) (SMP35273); De Novo Triacylglycerol Biosynthesis TG(20:4(5Z,8Z,11Z,14Z)/20:3(8Z,11Z,14Z)/18:4(6Z,9Z,12Z,15Z)) (SMP35274); De Novo Triacylglycerol Biosynthesis TG(20:4(5Z,8Z,11Z,14Z)/20:3(8Z,11Z,14Z)/20:4(5Z,8Z,11Z,14Z)) (SMP35275); De Novo Triacylglycerol Biosynthesis TG(20:4(5Z,8Z,11Z,14Z)/20:3(8Z,11Z,14Z)/20:4(8Z,11Z,14Z,17Z)) (SMP35276); De Novo Triacylglycerol Biosynthesis TG(20:4(5Z,8Z,11Z,14Z)/20:3(8Z,11Z,14Z)/20:5(5Z,8Z,11Z,14Z,17Z)) (SMP35277); De Novo Triacylglycerol Biosynthesis TG(20:4(5Z,8Z,11Z,14Z)/20:3(8Z,11Z,14Z)/22:2(13Z,16Z)) (SMP35278); De Novo Triacylglycerol Biosynthesis TG(20:4(5Z,8Z,11Z,14Z)/20:3(8Z,11Z,14Z)/22:4(7Z,10Z,13Z,16Z)) (SMP35279); De Novo Triacylglycerol Biosynthesis TG(20:4(5Z,8Z,11Z,14Z)/20:3(8Z,11Z,14Z)/22:5(4Z,7Z,10Z,13Z,16Z)) (SMP35280); De Novo Triacylglycerol Biosynthesis TG(20:4(5Z,8Z,11Z,14Z)/20:3(8Z,11Z,14Z)/22:5(7Z,10Z,13Z,16Z,19Z)) (SMP35281); De Novo Triacylglycerol Biosynthesis TG(20:4(5Z,8Z,11Z,14Z)/20:3(8Z,11Z,14Z)/22:6(4Z,7Z,10Z,13Z,16Z,19Z)) (SMP35282); De Novo Triacylglycerol Biosynthesis TG(20:4(5Z,8Z,11Z,14Z)/20:4(5Z,8Z,11Z,14Z)/18:3(9Z,12Z,15Z)) (SMP16144); De Novo Triacylglycerol Biosynthesis TG(20:4(5Z,8Z,11Z,14Z)/20:4(5Z,8Z,11Z,14Z)/18:4(6Z,9Z,12Z,15Z)) (SMP24881); De Novo Triacylglycerol Biosynthesis TG(20:4(5Z,8Z,11Z,14Z)/20:4(5Z,8Z,11Z,14Z)/20:4(5Z,8Z,11Z,14Z)) (SMP16022); De Novo Triacylglycerol Biosynthesis TG(20:4(5Z,8Z,11Z,14Z)/20:4(5Z,8Z,11Z,14Z)/20:4(8Z,11Z,14Z,17Z)) (SMP24882); De Novo Triacylglycerol Biosynthesis TG(20:4(5Z,8Z,11Z,14Z)/20:4(5Z,8Z,11Z,14Z)/20:5(5Z,8Z,11Z,14Z,17Z)) (SMP24883); De Novo Triacylglycerol Biosynthesis TG(20:4(5Z,8Z,11Z,14Z)/20:4(5Z,8Z,11Z,14Z)/22:2(13Z,16Z)) (SMP24878); De Novo Triacylglycerol Biosynthesis TG(20:4(5Z,8Z,11Z,14Z)/20:4(5Z,8Z,11Z,14Z)/22:4(7Z,10Z,13Z,16Z)) (SMP24879); De Novo Triacylglycerol Biosynthesis TG(20:4(5Z,8Z,11Z,14Z)/20:4(5Z,8Z,11Z,14Z)/22:5(4Z,7Z,10Z,13Z,16Z)) (SMP24880); De Novo Triacylglycerol Biosynthesis TG(20:4(5Z,8Z,11Z,14Z)/20:4(5Z,8Z,11Z,14Z)/22:5(7Z,10Z,13Z,16Z,19Z)) (SMP24884); De Novo Triacylglycerol Biosynthesis TG(20:4(5Z,8Z,11Z,14Z)/20:4(5Z,8Z,11Z,14Z)/22:6(4Z,7Z,10Z,13Z,16Z,19Z)) (SMP16145); De Novo Triacylglycerol Biosynthesis TG(20:4(5Z,8Z,11Z,14Z)/20:4(8Z,11Z,14Z,17Z)/18:3(9Z,12Z,15Z)) (SMP24939); De Novo Triacylglycerol Biosynthesis TG(20:4(5Z,8Z,11Z,14Z)/20:4(8Z,11Z,14Z,17Z)/18:4(6Z,9Z,12Z,15Z)) (SMP24940); De Novo Triacylglycerol Biosynthesis TG(20:4(5Z,8Z,11Z,14Z)/20:4(8Z,11Z,14Z,17Z)/20:4(5Z,8Z,11Z,14Z)) (SMP24935); De Novo Triacylglycerol Biosynthesis TG(20:4(5Z,8Z,11Z,14Z)/20:4(8Z,11Z,14Z,17Z)/20:4(8Z,11Z,14Z,17Z)) (SMP24941); De Novo Triacylglycerol Biosynthesis TG(20:4(5Z,8Z,11Z,14Z)/20:4(8Z,11Z,14Z,17Z)/20:5(5Z,8Z,11Z,14Z,17Z)) (SMP24942); De Novo Triacylglycerol Biosynthesis TG(20:4(5Z,8Z,11Z,14Z)/20:4(8Z,11Z,14Z,17Z)/22:2(13Z,16Z)) (SMP24936); De Novo Triacylglycerol Biosynthesis TG(20:4(5Z,8Z,11Z,14Z)/20:4(8Z,11Z,14Z,17Z)/22:4(7Z,10Z,13Z,16Z)) (SMP24937); De Novo Triacylglycerol Biosynthesis TG(20:4(5Z,8Z,11Z,14Z)/20:4(8Z,11Z,14Z,17Z)/22:5(4Z,7Z,10Z,13Z,16Z)) (SMP24938); De Novo Triacylglycerol Biosynthesis TG(20:4(5Z,8Z,11Z,14Z)/20:4(8Z,11Z,14Z,17Z)/22:5(7Z,10Z,13Z,16Z,19Z)) (SMP24943); De Novo Triacylglycerol Biosynthesis TG(20:4(5Z,8Z,11Z,14Z)/20:4(8Z,11Z,14Z,17Z)/22:6(4Z,7Z,10Z,13Z,16Z,19Z)) (SMP24944); De Novo Triacylglycerol Biosynthesis TG(20:4(5Z,8Z,11Z,14Z)/20:5(5Z,8Z,11Z,14Z,17Z)/18:3(9Z,12Z,15Z)) (SMP24949); De Novo Triacylglycerol Biosynthesis TG(20:4(5Z,8Z,11Z,14Z)/20:5(5Z,8Z,11Z,14Z,17Z)/18:4(6Z,9Z,12Z,15Z)) (SMP24950); De Novo Triacylglycerol Biosynthesis TG(20:4(5Z,8Z,11Z,14Z)/20:5(5Z,8Z,11Z,14Z,17Z)/20:4(5Z,8Z,11Z,14Z)) (SMP24945); De Novo Triacylglycerol Biosynthesis TG(20:4(5Z,8Z,11Z,14Z)/20:5(5Z,8Z,11Z,14Z,17Z)/20:4(8Z,11Z,14Z,17Z)) (SMP24951); De Novo Triacylglycerol Biosynthesis TG(20:4(5Z,8Z,11Z,14Z)/20:5(5Z,8Z,11Z,14Z,17Z)/20:5(5Z,8Z,11Z,14Z,17Z)) (SMP24952); De Novo Triacylglycerol Biosynthesis TG(20:4(5Z,8Z,11Z,14Z)/20:5(5Z,8Z,11Z,14Z,17Z)/22:2(13Z,16Z)) (SMP24946); De Novo Triacylglycerol Biosynthesis TG(20:4(5Z,8Z,11Z,14Z)/20:5(5Z,8Z,11Z,14Z,17Z)/22:4(7Z,10Z,13Z,16Z)) (SMP24947); De Novo Triacylglycerol Biosynthesis TG(20:4(5Z,8Z,11Z,14Z)/20:5(5Z,8Z,11Z,14Z,17Z)/22:5(4Z,7Z,10Z,13Z,16Z)) (SMP24948); De Novo Triacylglycerol Biosynthesis TG(20:4(5Z,8Z,11Z,14Z)/20:5(5Z,8Z,11Z,14Z,17Z)/22:5(7Z,10Z,13Z,16Z,19Z)) (SMP24953); De Novo Triacylglycerol Biosynthesis TG(20:4(5Z,8Z,11Z,14Z)/20:5(5Z,8Z,11Z,14Z,17Z)/22:6(4Z,7Z,10Z,13Z,16Z,19Z)) (SMP24954); De Novo Triacylglycerol Biosynthesis TG(20:4(5Z,8Z,11Z,14Z)/22:0/18:3(9Z,12Z,15Z)) (SMP24770); De Novo Triacylglycerol Biosynthesis TG(20:4(5Z,8Z,11Z,14Z)/22:0/18:4(6Z,9Z,12Z,15Z)) (SMP24771); De Novo Triacylglycerol Biosynthesis TG(20:4(5Z,8Z,11Z,14Z)/22:0/20:4(5Z,8Z,11Z,14Z)) (SMP24766); De Novo Triacylglycerol Biosynthesis TG(20:4(5Z,8Z,11Z,14Z)/22:0/20:4(8Z,11Z,14Z,17Z)) (SMP24772); De Novo Triacylglycerol Biosynthesis TG(20:4(5Z,8Z,11Z,14Z)/22:0/20:5(5Z,8Z,11Z,14Z,17Z)) (SMP24773); De Novo Triacylglycerol Biosynthesis TG(20:4(5Z,8Z,11Z,14Z)/22:0/22:2(13Z,16Z)) (SMP24767); De Novo Triacylglycerol Biosynthesis TG(20:4(5Z,8Z,11Z,14Z)/22:0/22:4(7Z,10Z,13Z,16Z)) (SMP24768); De Novo Triacylglycerol Biosynthesis TG(20:4(5Z,8Z,11Z,14Z)/22:0/22:5(4Z,7Z,10Z,13Z,16Z)) (SMP24769); De Novo Triacylglycerol Biosynthesis TG(20:4(5Z,8Z,11Z,14Z)/22:0/22:5(7Z,10Z,13Z,16Z,19Z)) (SMP24774); De Novo Triacylglycerol Biosynthesis TG(20:4(5Z,8Z,11Z,14Z)/22:0/22:6(4Z,7Z,10Z,13Z,16Z,19Z)) (SMP24775); De Novo Triacylglycerol Biosynthesis TG(20:4(5Z,8Z,11Z,14Z)/22:1(13Z)/18:3(9Z,12Z,15Z)) (SMP24846); De Novo Triacylglycerol Biosynthesis TG(20:4(5Z,8Z,11Z,14Z)/22:1(13Z)/18:4(6Z,9Z,12Z,15Z)) (SMP24847); De Novo Triacylglycerol Biosynthesis TG(20:4(5Z,8Z,11Z,14Z)/22:1(13Z)/20:4(5Z,8Z,11Z,14Z)) (SMP24842); De Novo Triacylglycerol Biosynthesis TG(20:4(5Z,8Z,11Z,14Z)/22:1(13Z)/20:4(8Z,11Z,14Z,17Z)) (SMP24848); De Novo Triacylglycerol Biosynthesis TG(20:4(5Z,8Z,11Z,14Z)/22:1(13Z)/20:5(5Z,8Z,11Z,14Z,17Z)) (SMP24849); De Novo Triacylglycerol Biosynthesis TG(20:4(5Z,8Z,11Z,14Z)/22:1(13Z)/22:2(13Z,16Z)) (SMP24843); De Novo Triacylglycerol Biosynthesis TG(20:4(5Z,8Z,11Z,14Z)/22:1(13Z)/22:4(7Z,10Z,13Z,16Z)) (SMP24844); De Novo Triacylglycerol Biosynthesis TG(20:4(5Z,8Z,11Z,14Z)/22:1(13Z)/22:5(4Z,7Z,10Z,13Z,16Z)) (SMP24845); De Novo Triacylglycerol Biosynthesis TG(20:4(5Z,8Z,11Z,14Z)/22:1(13Z)/22:5(7Z,10Z,13Z,16Z,19Z)) (SMP24850); De Novo Triacylglycerol Biosynthesis TG(20:4(5Z,8Z,11Z,14Z)/22:1(13Z)/22:6(4Z,7Z,10Z,13Z,16Z,19Z)) (SMP24851); De Novo Triacylglycerol Biosynthesis TG(20:4(5Z,8Z,11Z,14Z)/22:2(13Z,16Z)/18:3(9Z,12Z,15Z)) (SMP24889); De Novo Triacylglycerol Biosynthesis TG(20:4(5Z,8Z,11Z,14Z)/22:2(13Z,16Z)/18:4(6Z,9Z,12Z,15Z)) (SMP24890); De Novo Triacylglycerol Biosynthesis TG(20:4(5Z,8Z,11Z,14Z)/22:2(13Z,16Z)/20:4(5Z,8Z,11Z,14Z)) (SMP24885); De Novo Triacylglycerol Biosynthesis TG(20:4(5Z,8Z,11Z,14Z)/22:2(13Z,16Z)/20:4(8Z,11Z,14Z,17Z)) (SMP24891); De Novo Triacylglycerol Biosynthesis TG(20:4(5Z,8Z,11Z,14Z)/22:2(13Z,16Z)/20:5(5Z,8Z,11Z,14Z,17Z)) (SMP24892); De Novo Triacylglycerol Biosynthesis TG(20:4(5Z,8Z,11Z,14Z)/22:2(13Z,16Z)/22:2(13Z,16Z)) (SMP24886)